One subsystem of Automatically generated model for Zebrafish-Full-het - Zebrafish-Full-het (SimonLammmm/ad-pd-retinoid), a genome-scale metabolic model of an organism or community that the file does not name: 8 reactions.
The model file names no subsystems; reactions are grouped by the subsystem or pathway that their identifiers have in BiGG, VMH, KEGG or MetaCyc, so a group may be only a fragment of its pathway.

- S-Adenosyl-L-methionine + Glycine -> S-Adenosyl-L-homocysteine + Sarcosine in the cytoplasm. S-Adenosyl-L-methionine:glycine N-methyltransferase [cytosol] (EC 2.1.1.20), no gene assigned.
- Acetyl-CoA + Glycine <-> CoA + L-2-Amino-3-oxobutanoate in the mitochondrial matrix. Acetyl-CoA:glycine C-acetyltransferase [mitochondria] (EC 2.3.1.29), no gene assigned.
- H+ + L-2-Amino-3-oxobutanoate -> CO2 + ammonioacetone in the mitochondrial matrix. L-2-amino-3-oxobutanoate decarboxylation, spontaneous [mitochondria] (EC 1.1.1.381), no gene assigned.
- 2-Oxoglutarate + Glycine <-> L-Glutamate + Glyoxylate in the mitochondrial matrix. Glycine:2-oxoglutarate aminotransferase [mitochondria] (EC 2.6.1.44), no gene assigned.
- NAD+ + CoA + 2-Oxobutanoate -> NADH + CO2 + Propanoyl-CoA in the cytoplasm. 2-Oxobutanoate dehydrogenase [cytosol] (EC 1.2.7.1), no gene assigned.
- Glycine + Lipoylprotein S2X -> CO2 + S Aminomethyldihydrolipoylprotein CH6NS2X in the mitochondrial matrix. glycine:lipoylprotein oxidoreductase (decarboxylating and acceptor-aminomethylating) [mitochondria] (EC 1.4.4.2), no gene assigned.
- 5,6,7,8-Tetrahydrofolate + S Aminomethyldihydrolipoylprotein CH6NS2X <-> Ammonia + 5,10-Methylenetetrahydrofolate + Dihydrolipolprotein H2S2X in the mitochondrial matrix. S-aminomethyldihydrolipoylprotein:(6S)-tetrahydrofolate aminomethyltransferase (ammonia-forming) [mitochondria] (EC 2.1.2.10), no gene assigned.
- NAD+ + Dihydrolipolprotein H2S2X -> NADH + H+ + Lipoylprotein S2X in the mitochondrial matrix. dihydrolipoylprotein:NAD+ oxidoreductase [mitochondria] (EC 1.8.1.4), no gene assigned.

Subsystem: Glycine, serine and threonine metabolism